Pathway: Cobalamin transport and metabolism - Virgibacillus sp. MSP4-1
KEGG pathway vim04980
Organism: Virgibacillus sp. MSP4-1 (Prokaryotes > Bacteria > Bacilli > Virgibacillus)
The steps and any description are KEGG's general ones. This genome's genes are matched to them by orthology.
Class: Organismal Systems > Digestive system

Interactions and regulation (reference wiring, genes placed by orthology):
GWK91_16090 [MMAB] activates Cob(II)alamin by binding.
Cobamide coenzyme binds meaB.

Genes:
GWK91_16090: cob(I)yrinic acid a,c-diamide adenosyltransferase [K00798; EC 2.5.1.17]
meaB (GWK91_11770): methylmalonyl Co-A mutase-associated GTPase MeaB [K07588; EC 3.6.5.-]
